One subsystem of phaeogem Ectocarpus sp3 FEMALE, a genome-scale metabolic model of Ectocarpus: 3 reactions and 5 genes.

1. RXN-22366
   ATP [cytosol] + an arsenite-[ArsD arsenite metallochaperone] complex [cytosol] + 4 H2O [cytosol] → ADP [cytosol] + phosphate [cytosol] + arsenous acid [extracellular] + an [ArsD arsenite metallochaperone] [cytosol] + H+ [cytosol]
   Genes: (Ecto_sp3_F_contig16055_4136_1) or (Ecto_sp3_F_contig11890_1545_1) or (Ecto_sp3_F_contig2548_7674_1)

2. arsenate reductase (glutaredoxin)
   arsenate + glutathione + a reduced glutaredoxin + 2 H+ → arsenous acid + a [glutaredoxin]-glutathione disulfide + H2O  (cytosol)
   Genes: (Ecto_sp3_F_contig263_7911_1) or (Ecto_sp3_F_contig6265_14302_1)

3. RXN-21019
   arsenous acid + 3 glutathione → arsenic triglutathione + 3 H2O  (cytosol)

Subsystem: arsenate detoxification I